One subsystem of ecModel (SysBioChalmers/EnzymeConstrained_humanModels), a genome-scale metabolic model of Homo sapiens: 654 reactions and 5 genes (part 2 of 4).

- 0.0095785 prot_P33121 [extracellular] + pmet_HMR_2957_REV [endoplasmic reticulum] → AMP [endoplasmic reticulum] + PPi [endoplasmic reticulum] + stearoyl-CoA [endoplasmic reticulum]. (reversible) (No4), encoded by ACSL1.
- 0.0095785 prot_Q9ULC5 [extracellular] + pmet_HMR_2957_REV [endoplasmic reticulum] → AMP [endoplasmic reticulum] + PPi [endoplasmic reticulum] + stearoyl-CoA [endoplasmic reticulum]. (reversible) (No5), encoded by ACSL5.
- 0.00023148 prot_O95573 [extracellular] + pmet_HMR_2957 [endoplasmic reticulum] → ATP [endoplasmic reticulum] + CoA [endoplasmic reticulum] + stearate [endoplasmic reticulum]. (No2), encoded by ACSL3.
- 0.00023148 prot_O14975 [extracellular] + pmet_HMR_2957 [endoplasmic reticulum] → ATP [endoplasmic reticulum] + CoA [endoplasmic reticulum] + stearate [endoplasmic reticulum]. (No3), encoded by SLC27A2.
- 0.00023148 prot_P33121 [extracellular] + pmet_HMR_2957 [endoplasmic reticulum] → ATP [endoplasmic reticulum] + CoA [endoplasmic reticulum] + stearate [endoplasmic reticulum]. (No4), encoded by ACSL1.
- 0.00023148 prot_Q9ULC5 [extracellular] + pmet_HMR_2957 [endoplasmic reticulum] → ATP [endoplasmic reticulum] + CoA [endoplasmic reticulum] + stearate [endoplasmic reticulum]. (No5), encoded by ACSL5.
- (9E)-octadecenoyl-CoA + AMP + PPi → pmet_HMR_2961 in the endoplasmic reticulum. (arm), encoded by ACSL4 or ACSL3 or SLC27A2 or ACSL1 or ACSL5.
- 0.00023148 prot_O60488 [extracellular] + pmet_HMR_2961 [endoplasmic reticulum] → ATP [endoplasmic reticulum] + CoA [endoplasmic reticulum] + elaidate [endoplasmic reticulum]. (No1), encoded by ACSL4.
- ATP + CoA + elaidate → pmet_HMR_2961_REV in the endoplasmic reticulum. (reversible) (arm), encoded by ACSL4 or ACSL3 or SLC27A2 or ACSL1 or ACSL5.
- 0.0095785 prot_O60488 [extracellular] + pmet_HMR_2961_REV [endoplasmic reticulum] → (9E)-octadecenoyl-CoA [endoplasmic reticulum] + AMP [endoplasmic reticulum] + PPi [endoplasmic reticulum]. (reversible) (No1), encoded by ACSL4.
- 0.0095785 prot_O95573 [extracellular] + pmet_HMR_2961_REV [endoplasmic reticulum] → (9E)-octadecenoyl-CoA [endoplasmic reticulum] + AMP [endoplasmic reticulum] + PPi [endoplasmic reticulum]. (reversible) (No2), encoded by ACSL3.
- 0.0095785 prot_O14975 [extracellular] + pmet_HMR_2961_REV [endoplasmic reticulum] → (9E)-octadecenoyl-CoA [endoplasmic reticulum] + AMP [endoplasmic reticulum] + PPi [endoplasmic reticulum]. (reversible) (No3), encoded by SLC27A2.
- 0.0095785 prot_P33121 [extracellular] + pmet_HMR_2961_REV [endoplasmic reticulum] → (9E)-octadecenoyl-CoA [endoplasmic reticulum] + AMP [endoplasmic reticulum] + PPi [endoplasmic reticulum]. (reversible) (No4), encoded by ACSL1.
- 0.0095785 prot_Q9ULC5 [extracellular] + pmet_HMR_2961_REV [endoplasmic reticulum] → (9E)-octadecenoyl-CoA [endoplasmic reticulum] + AMP [endoplasmic reticulum] + PPi [endoplasmic reticulum]. (reversible) (No5), encoded by ACSL5.
- 0.00023148 prot_O95573 [extracellular] + pmet_HMR_2961 [endoplasmic reticulum] → ATP [endoplasmic reticulum] + CoA [endoplasmic reticulum] + elaidate [endoplasmic reticulum]. (No2), encoded by ACSL3.
- 0.00023148 prot_O14975 [extracellular] + pmet_HMR_2961 [endoplasmic reticulum] → ATP [endoplasmic reticulum] + CoA [endoplasmic reticulum] + elaidate [endoplasmic reticulum]. (No3), encoded by SLC27A2.
- 0.00023148 prot_P33121 [extracellular] + pmet_HMR_2961 [endoplasmic reticulum] → ATP [endoplasmic reticulum] + CoA [endoplasmic reticulum] + elaidate [endoplasmic reticulum]. (No4), encoded by ACSL1.
- 0.00023148 prot_Q9ULC5 [extracellular] + pmet_HMR_2961 [endoplasmic reticulum] → ATP [endoplasmic reticulum] + CoA [endoplasmic reticulum] + elaidate [endoplasmic reticulum]. (No5), encoded by ACSL5.
- (13Z)-octadecenoic acid + ATP + CoA → pmet_HMR_2962 in the endoplasmic reticulum. (arm), encoded by ACSL4 or ACSL3 or SLC27A2 or ACSL1 or ACSL5.
- 0.0095785 prot_O60488 [extracellular] + pmet_HMR_2962 [endoplasmic reticulum] → (13Z)-octadecenoyl-CoA [endoplasmic reticulum] + AMP [endoplasmic reticulum] + PPi [endoplasmic reticulum]. (No1), encoded by ACSL4.
- (13Z)-octadecenoyl-CoA + AMP + PPi → pmet_HMR_2962_REV in the endoplasmic reticulum. (reversible) (arm), encoded by ACSL4 or ACSL3 or SLC27A2 or ACSL1 or ACSL5.
- 0.00023148 prot_O60488 [extracellular] + pmet_HMR_2962_REV [endoplasmic reticulum] → (13Z)-octadecenoic acid [endoplasmic reticulum] + ATP [endoplasmic reticulum] + CoA [endoplasmic reticulum]. (reversible) (No1), encoded by ACSL4.
- 0.00023148 prot_O95573 [extracellular] + pmet_HMR_2962_REV [endoplasmic reticulum] → (13Z)-octadecenoic acid [endoplasmic reticulum] + ATP [endoplasmic reticulum] + CoA [endoplasmic reticulum]. (reversible) (No2), encoded by ACSL3.
- 0.00023148 prot_O14975 [extracellular] + pmet_HMR_2962_REV [endoplasmic reticulum] → (13Z)-octadecenoic acid [endoplasmic reticulum] + ATP [endoplasmic reticulum] + CoA [endoplasmic reticulum]. (reversible) (No3), encoded by SLC27A2.
- 0.00023148 prot_P33121 [extracellular] + pmet_HMR_2962_REV [endoplasmic reticulum] → (13Z)-octadecenoic acid [endoplasmic reticulum] + ATP [endoplasmic reticulum] + CoA [endoplasmic reticulum]. (reversible) (No4), encoded by ACSL1.
- 0.00023148 prot_Q9ULC5 [extracellular] + pmet_HMR_2962_REV [endoplasmic reticulum] → (13Z)-octadecenoic acid [endoplasmic reticulum] + ATP [endoplasmic reticulum] + CoA [endoplasmic reticulum]. (reversible) (No5), encoded by ACSL5.
- 0.0095785 prot_O95573 [extracellular] + pmet_HMR_2962 [endoplasmic reticulum] → (13Z)-octadecenoyl-CoA [endoplasmic reticulum] + AMP [endoplasmic reticulum] + PPi [endoplasmic reticulum]. (No2), encoded by ACSL3.
- 0.0095785 prot_O14975 [extracellular] + pmet_HMR_2962 [endoplasmic reticulum] → (13Z)-octadecenoyl-CoA [endoplasmic reticulum] + AMP [endoplasmic reticulum] + PPi [endoplasmic reticulum]. (No3), encoded by SLC27A2.
- 0.0095785 prot_P33121 [extracellular] + pmet_HMR_2962 [endoplasmic reticulum] → (13Z)-octadecenoyl-CoA [endoplasmic reticulum] + AMP [endoplasmic reticulum] + PPi [endoplasmic reticulum]. (No4), encoded by ACSL1.
- 0.0095785 prot_Q9ULC5 [extracellular] + pmet_HMR_2962 [endoplasmic reticulum] → (13Z)-octadecenoyl-CoA [endoplasmic reticulum] + AMP [endoplasmic reticulum] + PPi [endoplasmic reticulum]. (No5), encoded by ACSL5.
- AMP + cis-vaccenoyl-CoA + PPi → pmet_HMR_2963 in the endoplasmic reticulum. (arm), encoded by ACSL4 or ACSL3 or SLC27A2 or ACSL1 or ACSL5.
- 0.00023148 prot_O60488 [extracellular] + pmet_HMR_2963 [endoplasmic reticulum] → ATP [endoplasmic reticulum] + cis-vaccenic acid [endoplasmic reticulum] + CoA [endoplasmic reticulum]. (No1), encoded by ACSL4.
- ATP + cis-vaccenic acid + CoA → pmet_HMR_2963_REV in the endoplasmic reticulum. (reversible) (arm), encoded by ACSL4 or ACSL3 or SLC27A2 or ACSL1 or ACSL5.
- 0.0095785 prot_O60488 [extracellular] + pmet_HMR_2963_REV [endoplasmic reticulum] → AMP [endoplasmic reticulum] + cis-vaccenoyl-CoA [endoplasmic reticulum] + PPi [endoplasmic reticulum]. (reversible) (No1), encoded by ACSL4.
- 0.0095785 prot_O95573 [extracellular] + pmet_HMR_2963_REV [endoplasmic reticulum] → AMP [endoplasmic reticulum] + cis-vaccenoyl-CoA [endoplasmic reticulum] + PPi [endoplasmic reticulum]. (reversible) (No2), encoded by ACSL3.
- 0.0095785 prot_O14975 [extracellular] + pmet_HMR_2963_REV [endoplasmic reticulum] → AMP [endoplasmic reticulum] + cis-vaccenoyl-CoA [endoplasmic reticulum] + PPi [endoplasmic reticulum]. (reversible) (No3), encoded by SLC27A2.
- 0.0095785 prot_P33121 [extracellular] + pmet_HMR_2963_REV [endoplasmic reticulum] → AMP [endoplasmic reticulum] + cis-vaccenoyl-CoA [endoplasmic reticulum] + PPi [endoplasmic reticulum]. (reversible) (No4), encoded by ACSL1.
- 0.0095785 prot_Q9ULC5 [extracellular] + pmet_HMR_2963_REV [endoplasmic reticulum] → AMP [endoplasmic reticulum] + cis-vaccenoyl-CoA [endoplasmic reticulum] + PPi [endoplasmic reticulum]. (reversible) (No5), encoded by ACSL5.
- 0.00023148 prot_O95573 [extracellular] + pmet_HMR_2963 [endoplasmic reticulum] → ATP [endoplasmic reticulum] + cis-vaccenic acid [endoplasmic reticulum] + CoA [endoplasmic reticulum]. (No2), encoded by ACSL3.
- 0.00023148 prot_O14975 [extracellular] + pmet_HMR_2963 [endoplasmic reticulum] → ATP [endoplasmic reticulum] + cis-vaccenic acid [endoplasmic reticulum] + CoA [endoplasmic reticulum]. (No3), encoded by SLC27A2.
- 0.00023148 prot_P33121 [extracellular] + pmet_HMR_2963 [endoplasmic reticulum] → ATP [endoplasmic reticulum] + cis-vaccenic acid [endoplasmic reticulum] + CoA [endoplasmic reticulum]. (No4), encoded by ACSL1.
- 0.00023148 prot_Q9ULC5 [extracellular] + pmet_HMR_2963 [endoplasmic reticulum] → ATP [endoplasmic reticulum] + cis-vaccenic acid [endoplasmic reticulum] + CoA [endoplasmic reticulum]. (No5), encoded by ACSL5.
- (6Z,9Z)-octadecadienoic acid + ATP + CoA → pmet_HMR_2964 in the endoplasmic reticulum. (arm), encoded by ACSL4 or ACSL3 or SLC27A2 or ACSL1 or ACSL5.
- 0.0095785 prot_O60488 [extracellular] + pmet_HMR_2964 [endoplasmic reticulum] → (6Z,9Z)-octadecadienoyl-CoA [endoplasmic reticulum] + AMP [endoplasmic reticulum] + PPi [endoplasmic reticulum]. (No1), encoded by ACSL4.
- (6Z,9Z)-octadecadienoyl-CoA + AMP + PPi → pmet_HMR_2964_REV in the endoplasmic reticulum. (reversible) (arm), encoded by ACSL4 or ACSL3 or SLC27A2 or ACSL1 or ACSL5.
- 0.00023148 prot_O60488 [extracellular] + pmet_HMR_2964_REV [endoplasmic reticulum] → (6Z,9Z)-octadecadienoic acid [endoplasmic reticulum] + ATP [endoplasmic reticulum] + CoA [endoplasmic reticulum]. (reversible) (No1), encoded by ACSL4.
- 0.00023148 prot_O95573 [extracellular] + pmet_HMR_2964_REV [endoplasmic reticulum] → (6Z,9Z)-octadecadienoic acid [endoplasmic reticulum] + ATP [endoplasmic reticulum] + CoA [endoplasmic reticulum]. (reversible) (No2), encoded by ACSL3.
- 0.00023148 prot_O14975 [extracellular] + pmet_HMR_2964_REV [endoplasmic reticulum] → (6Z,9Z)-octadecadienoic acid [endoplasmic reticulum] + ATP [endoplasmic reticulum] + CoA [endoplasmic reticulum]. (reversible) (No3), encoded by SLC27A2.
- 0.00023148 prot_P33121 [extracellular] + pmet_HMR_2964_REV [endoplasmic reticulum] → (6Z,9Z)-octadecadienoic acid [endoplasmic reticulum] + ATP [endoplasmic reticulum] + CoA [endoplasmic reticulum]. (reversible) (No4), encoded by ACSL1.
- 0.00023148 prot_Q9ULC5 [extracellular] + pmet_HMR_2964_REV [endoplasmic reticulum] → (6Z,9Z)-octadecadienoic acid [endoplasmic reticulum] + ATP [endoplasmic reticulum] + CoA [endoplasmic reticulum]. (reversible) (No5), encoded by ACSL5.
- 0.0095785 prot_O95573 [extracellular] + pmet_HMR_2964 [endoplasmic reticulum] → (6Z,9Z)-octadecadienoyl-CoA [endoplasmic reticulum] + AMP [endoplasmic reticulum] + PPi [endoplasmic reticulum]. (No2), encoded by ACSL3.
- 0.0095785 prot_O14975 [extracellular] + pmet_HMR_2964 [endoplasmic reticulum] → (6Z,9Z)-octadecadienoyl-CoA [endoplasmic reticulum] + AMP [endoplasmic reticulum] + PPi [endoplasmic reticulum]. (No3), encoded by SLC27A2.
- 0.0095785 prot_P33121 [extracellular] + pmet_HMR_2964 [endoplasmic reticulum] → (6Z,9Z)-octadecadienoyl-CoA [endoplasmic reticulum] + AMP [endoplasmic reticulum] + PPi [endoplasmic reticulum]. (No4), encoded by ACSL1.
- 0.0095785 prot_Q9ULC5 [extracellular] + pmet_HMR_2964 [endoplasmic reticulum] → (6Z,9Z)-octadecadienoyl-CoA [endoplasmic reticulum] + AMP [endoplasmic reticulum] + PPi [endoplasmic reticulum]. (No5), encoded by ACSL5.
- AMP + nonadecanoyl-CoA + PPi → pmet_HMR_2965 in the endoplasmic reticulum. (arm), encoded by ACSL4 or ACSL3 or SLC27A2 or ACSL1 or ACSL5.
- 0.00023148 prot_O60488 [extracellular] + pmet_HMR_2965 [endoplasmic reticulum] → ATP [endoplasmic reticulum] + CoA [endoplasmic reticulum] + nonadecylic acid [endoplasmic reticulum]. (No1), encoded by ACSL4.
- ATP + CoA + nonadecylic acid → pmet_HMR_2965_REV in the endoplasmic reticulum. (reversible) (arm), encoded by ACSL4 or ACSL3 or SLC27A2 or ACSL1 or ACSL5.
- 0.0095785 prot_O60488 [extracellular] + pmet_HMR_2965_REV [endoplasmic reticulum] → AMP [endoplasmic reticulum] + nonadecanoyl-CoA [endoplasmic reticulum] + PPi [endoplasmic reticulum]. (reversible) (No1), encoded by ACSL4.
- 0.0095785 prot_O95573 [extracellular] + pmet_HMR_2965_REV [endoplasmic reticulum] → AMP [endoplasmic reticulum] + nonadecanoyl-CoA [endoplasmic reticulum] + PPi [endoplasmic reticulum]. (reversible) (No2), encoded by ACSL3.
- 0.0095785 prot_O14975 [extracellular] + pmet_HMR_2965_REV [endoplasmic reticulum] → AMP [endoplasmic reticulum] + nonadecanoyl-CoA [endoplasmic reticulum] + PPi [endoplasmic reticulum]. (reversible) (No3), encoded by SLC27A2.
- 0.0095785 prot_P33121 [extracellular] + pmet_HMR_2965_REV [endoplasmic reticulum] → AMP [endoplasmic reticulum] + nonadecanoyl-CoA [endoplasmic reticulum] + PPi [endoplasmic reticulum]. (reversible) (No4), encoded by ACSL1.
- 0.0095785 prot_Q9ULC5 [extracellular] + pmet_HMR_2965_REV [endoplasmic reticulum] → AMP [endoplasmic reticulum] + nonadecanoyl-CoA [endoplasmic reticulum] + PPi [endoplasmic reticulum]. (reversible) (No5), encoded by ACSL5.
- 0.00023148 prot_O95573 [extracellular] + pmet_HMR_2965 [endoplasmic reticulum] → ATP [endoplasmic reticulum] + CoA [endoplasmic reticulum] + nonadecylic acid [endoplasmic reticulum]. (No2), encoded by ACSL3.
- 0.00023148 prot_O14975 [extracellular] + pmet_HMR_2965 [endoplasmic reticulum] → ATP [endoplasmic reticulum] + CoA [endoplasmic reticulum] + nonadecylic acid [endoplasmic reticulum]. (No3), encoded by SLC27A2.
- 0.00023148 prot_P33121 [extracellular] + pmet_HMR_2965 [endoplasmic reticulum] → ATP [endoplasmic reticulum] + CoA [endoplasmic reticulum] + nonadecylic acid [endoplasmic reticulum]. (No4), encoded by ACSL1.
- 0.00023148 prot_Q9ULC5 [extracellular] + pmet_HMR_2965 [endoplasmic reticulum] → ATP [endoplasmic reticulum] + CoA [endoplasmic reticulum] + nonadecylic acid [endoplasmic reticulum]. (No5), encoded by ACSL5.
- AMP + eicosanoyl-CoA + PPi → pmet_HMR_2966 in the endoplasmic reticulum. (arm), encoded by ACSL4 or ACSL3 or SLC27A2 or ACSL1 or ACSL5.
- 0.00023148 prot_O60488 [extracellular] + pmet_HMR_2966 [endoplasmic reticulum] → ATP [endoplasmic reticulum] + CoA [endoplasmic reticulum] + eicosanoate [endoplasmic reticulum]. (No1), encoded by ACSL4.
- ATP + CoA + eicosanoate → pmet_HMR_2966_REV in the endoplasmic reticulum. (reversible) (arm), encoded by ACSL4 or ACSL3 or SLC27A2 or ACSL1 or ACSL5.
- 0.0095785 prot_O60488 [extracellular] + pmet_HMR_2966_REV [endoplasmic reticulum] → AMP [endoplasmic reticulum] + eicosanoyl-CoA [endoplasmic reticulum] + PPi [endoplasmic reticulum]. (reversible) (No1), encoded by ACSL4.
- 0.0095785 prot_O95573 [extracellular] + pmet_HMR_2966_REV [endoplasmic reticulum] → AMP [endoplasmic reticulum] + eicosanoyl-CoA [endoplasmic reticulum] + PPi [endoplasmic reticulum]. (reversible) (No2), encoded by ACSL3.
- 0.0095785 prot_O14975 [extracellular] + pmet_HMR_2966_REV [endoplasmic reticulum] → AMP [endoplasmic reticulum] + eicosanoyl-CoA [endoplasmic reticulum] + PPi [endoplasmic reticulum]. (reversible) (No3), encoded by SLC27A2.
- 0.0095785 prot_P33121 [extracellular] + pmet_HMR_2966_REV [endoplasmic reticulum] → AMP [endoplasmic reticulum] + eicosanoyl-CoA [endoplasmic reticulum] + PPi [endoplasmic reticulum]. (reversible) (No4), encoded by ACSL1.
- 0.0095785 prot_Q9ULC5 [extracellular] + pmet_HMR_2966_REV [endoplasmic reticulum] → AMP [endoplasmic reticulum] + eicosanoyl-CoA [endoplasmic reticulum] + PPi [endoplasmic reticulum]. (reversible) (No5), encoded by ACSL5.
- 0.00023148 prot_O95573 [extracellular] + pmet_HMR_2966 [endoplasmic reticulum] → ATP [endoplasmic reticulum] + CoA [endoplasmic reticulum] + eicosanoate [endoplasmic reticulum]. (No2), encoded by ACSL3.
- 0.00023148 prot_O14975 [extracellular] + pmet_HMR_2966 [endoplasmic reticulum] → ATP [endoplasmic reticulum] + CoA [endoplasmic reticulum] + eicosanoate [endoplasmic reticulum]. (No3), encoded by SLC27A2.
- 0.00023148 prot_P33121 [extracellular] + pmet_HMR_2966 [endoplasmic reticulum] → ATP [endoplasmic reticulum] + CoA [endoplasmic reticulum] + eicosanoate [endoplasmic reticulum]. (No4), encoded by ACSL1.
- 0.00023148 prot_Q9ULC5 [extracellular] + pmet_HMR_2966 [endoplasmic reticulum] → ATP [endoplasmic reticulum] + CoA [endoplasmic reticulum] + eicosanoate [endoplasmic reticulum]. (No5), encoded by ACSL5.
- (11Z)-eicosenoyl-CoA + AMP + PPi → pmet_HMR_2967 in the endoplasmic reticulum. (arm), encoded by ACSL4 or ACSL3 or SLC27A2 or ACSL1 or ACSL5.
- 0.00023148 prot_O60488 [extracellular] + pmet_HMR_2967 [endoplasmic reticulum] → ATP [endoplasmic reticulum] + cis-gondoic acid [endoplasmic reticulum] + CoA [endoplasmic reticulum]. (No1), encoded by ACSL4.
- ATP + cis-gondoic acid + CoA → pmet_HMR_2967_REV in the endoplasmic reticulum. (reversible) (arm), encoded by ACSL4 or ACSL3 or SLC27A2 or ACSL1 or ACSL5.
- 0.0095785 prot_O60488 [extracellular] + pmet_HMR_2967_REV [endoplasmic reticulum] → (11Z)-eicosenoyl-CoA [endoplasmic reticulum] + AMP [endoplasmic reticulum] + PPi [endoplasmic reticulum]. (reversible) (No1), encoded by ACSL4.
- 0.0095785 prot_O95573 [extracellular] + pmet_HMR_2967_REV [endoplasmic reticulum] → (11Z)-eicosenoyl-CoA [endoplasmic reticulum] + AMP [endoplasmic reticulum] + PPi [endoplasmic reticulum]. (reversible) (No2), encoded by ACSL3.
- 0.0095785 prot_O14975 [extracellular] + pmet_HMR_2967_REV [endoplasmic reticulum] → (11Z)-eicosenoyl-CoA [endoplasmic reticulum] + AMP [endoplasmic reticulum] + PPi [endoplasmic reticulum]. (reversible) (No3), encoded by SLC27A2.
- 0.0095785 prot_P33121 [extracellular] + pmet_HMR_2967_REV [endoplasmic reticulum] → (11Z)-eicosenoyl-CoA [endoplasmic reticulum] + AMP [endoplasmic reticulum] + PPi [endoplasmic reticulum]. (reversible) (No4), encoded by ACSL1.
- 0.0095785 prot_Q9ULC5 [extracellular] + pmet_HMR_2967_REV [endoplasmic reticulum] → (11Z)-eicosenoyl-CoA [endoplasmic reticulum] + AMP [endoplasmic reticulum] + PPi [endoplasmic reticulum]. (reversible) (No5), encoded by ACSL5.
- 0.00023148 prot_O95573 [extracellular] + pmet_HMR_2967 [endoplasmic reticulum] → ATP [endoplasmic reticulum] + cis-gondoic acid [endoplasmic reticulum] + CoA [endoplasmic reticulum]. (No2), encoded by ACSL3.
- 0.00023148 prot_O14975 [extracellular] + pmet_HMR_2967 [endoplasmic reticulum] → ATP [endoplasmic reticulum] + cis-gondoic acid [endoplasmic reticulum] + CoA [endoplasmic reticulum]. (No3), encoded by SLC27A2.
- 0.00023148 prot_P33121 [extracellular] + pmet_HMR_2967 [endoplasmic reticulum] → ATP [endoplasmic reticulum] + cis-gondoic acid [endoplasmic reticulum] + CoA [endoplasmic reticulum]. (No4), encoded by ACSL1.
- 0.00023148 prot_Q9ULC5 [extracellular] + pmet_HMR_2967 [endoplasmic reticulum] → ATP [endoplasmic reticulum] + cis-gondoic acid [endoplasmic reticulum] + CoA [endoplasmic reticulum]. (No5), encoded by ACSL5.
- (13Z)-eicosenoic acid + ATP + CoA → pmet_HMR_2968 in the endoplasmic reticulum. (arm), encoded by ACSL4 or ACSL3 or SLC27A2 or ACSL1 or ACSL5.
- 0.0095785 prot_O60488 [extracellular] + pmet_HMR_2968 [endoplasmic reticulum] → (13Z)-eicosenoyl-CoA [endoplasmic reticulum] + AMP [endoplasmic reticulum] + PPi [endoplasmic reticulum]. (No1), encoded by ACSL4.
- (13Z)-eicosenoyl-CoA + AMP + PPi → pmet_HMR_2968_REV in the endoplasmic reticulum. (reversible) (arm), encoded by ACSL4 or ACSL3 or SLC27A2 or ACSL1 or ACSL5.
- 0.00023148 prot_O60488 [extracellular] + pmet_HMR_2968_REV [endoplasmic reticulum] → (13Z)-eicosenoic acid [endoplasmic reticulum] + ATP [endoplasmic reticulum] + CoA [endoplasmic reticulum]. (reversible) (No1), encoded by ACSL4.
- 0.00023148 prot_O95573 [extracellular] + pmet_HMR_2968_REV [endoplasmic reticulum] → (13Z)-eicosenoic acid [endoplasmic reticulum] + ATP [endoplasmic reticulum] + CoA [endoplasmic reticulum]. (reversible) (No2), encoded by ACSL3.
- 0.00023148 prot_O14975 [extracellular] + pmet_HMR_2968_REV [endoplasmic reticulum] → (13Z)-eicosenoic acid [endoplasmic reticulum] + ATP [endoplasmic reticulum] + CoA [endoplasmic reticulum]. (reversible) (No3), encoded by SLC27A2.
- 0.00023148 prot_P33121 [extracellular] + pmet_HMR_2968_REV [endoplasmic reticulum] → (13Z)-eicosenoic acid [endoplasmic reticulum] + ATP [endoplasmic reticulum] + CoA [endoplasmic reticulum]. (reversible) (No4), encoded by ACSL1.
- 0.00023148 prot_Q9ULC5 [extracellular] + pmet_HMR_2968_REV [endoplasmic reticulum] → (13Z)-eicosenoic acid [endoplasmic reticulum] + ATP [endoplasmic reticulum] + CoA [endoplasmic reticulum]. (reversible) (No5), encoded by ACSL5.
- 0.0095785 prot_O95573 [extracellular] + pmet_HMR_2968 [endoplasmic reticulum] → (13Z)-eicosenoyl-CoA [endoplasmic reticulum] + AMP [endoplasmic reticulum] + PPi [endoplasmic reticulum]. (No2), encoded by ACSL3.
- 0.0095785 prot_O14975 [extracellular] + pmet_HMR_2968 [endoplasmic reticulum] → (13Z)-eicosenoyl-CoA [endoplasmic reticulum] + AMP [endoplasmic reticulum] + PPi [endoplasmic reticulum]. (No3), encoded by SLC27A2.
- 0.0095785 prot_P33121 [extracellular] + pmet_HMR_2968 [endoplasmic reticulum] → (13Z)-eicosenoyl-CoA [endoplasmic reticulum] + AMP [endoplasmic reticulum] + PPi [endoplasmic reticulum]. (No4), encoded by ACSL1.
- 0.0095785 prot_Q9ULC5 [extracellular] + pmet_HMR_2968 [endoplasmic reticulum] → (13Z)-eicosenoyl-CoA [endoplasmic reticulum] + AMP [endoplasmic reticulum] + PPi [endoplasmic reticulum]. (No5), encoded by ACSL5.
- 9-eicosenoic acid + ATP + CoA → pmet_HMR_2969 in the endoplasmic reticulum. (arm), encoded by ACSL4 or ACSL3 or SLC27A2 or ACSL1 or ACSL5.
- 0.0095785 prot_O60488 [extracellular] + pmet_HMR_2969 [endoplasmic reticulum] → 9-eicosenoyl-CoA [endoplasmic reticulum] + AMP [endoplasmic reticulum] + PPi [endoplasmic reticulum]. (No1), encoded by ACSL4.
- 9-eicosenoyl-CoA + AMP + PPi → pmet_HMR_2969_REV in the endoplasmic reticulum. (reversible) (arm), encoded by ACSL4 or ACSL3 or SLC27A2 or ACSL1 or ACSL5.
- 0.00023148 prot_O60488 [extracellular] + pmet_HMR_2969_REV [endoplasmic reticulum] → 9-eicosenoic acid [endoplasmic reticulum] + ATP [endoplasmic reticulum] + CoA [endoplasmic reticulum]. (reversible) (No1), encoded by ACSL4.
- 0.00023148 prot_O95573 [extracellular] + pmet_HMR_2969_REV [endoplasmic reticulum] → 9-eicosenoic acid [endoplasmic reticulum] + ATP [endoplasmic reticulum] + CoA [endoplasmic reticulum]. (reversible) (No2), encoded by ACSL3.
- 0.00023148 prot_O14975 [extracellular] + pmet_HMR_2969_REV [endoplasmic reticulum] → 9-eicosenoic acid [endoplasmic reticulum] + ATP [endoplasmic reticulum] + CoA [endoplasmic reticulum]. (reversible) (No3), encoded by SLC27A2.
- 0.00023148 prot_P33121 [extracellular] + pmet_HMR_2969_REV [endoplasmic reticulum] → 9-eicosenoic acid [endoplasmic reticulum] + ATP [endoplasmic reticulum] + CoA [endoplasmic reticulum]. (reversible) (No4), encoded by ACSL1.
- 0.00023148 prot_Q9ULC5 [extracellular] + pmet_HMR_2969_REV [endoplasmic reticulum] → 9-eicosenoic acid [endoplasmic reticulum] + ATP [endoplasmic reticulum] + CoA [endoplasmic reticulum]. (reversible) (No5), encoded by ACSL5.
- 0.0095785 prot_O95573 [extracellular] + pmet_HMR_2969 [endoplasmic reticulum] → 9-eicosenoyl-CoA [endoplasmic reticulum] + AMP [endoplasmic reticulum] + PPi [endoplasmic reticulum]. (No2), encoded by ACSL3.
- 0.0095785 prot_O14975 [extracellular] + pmet_HMR_2969 [endoplasmic reticulum] → 9-eicosenoyl-CoA [endoplasmic reticulum] + AMP [endoplasmic reticulum] + PPi [endoplasmic reticulum]. (No3), encoded by SLC27A2.
- 0.0095785 prot_P33121 [extracellular] + pmet_HMR_2969 [endoplasmic reticulum] → 9-eicosenoyl-CoA [endoplasmic reticulum] + AMP [endoplasmic reticulum] + PPi [endoplasmic reticulum]. (No4), encoded by ACSL1.
- 0.0095785 prot_Q9ULC5 [extracellular] + pmet_HMR_2969 [endoplasmic reticulum] → 9-eicosenoyl-CoA [endoplasmic reticulum] + AMP [endoplasmic reticulum] + PPi [endoplasmic reticulum]. (No5), encoded by ACSL5.
- (8Z,11Z)-eicosadienoyl-CoA + AMP + PPi → pmet_HMR_2970 in the endoplasmic reticulum. (arm), encoded by ACSL4 or ACSL3 or SLC27A2 or ACSL1 or ACSL5.
- 0.00023148 prot_O60488 [extracellular] + pmet_HMR_2970 [endoplasmic reticulum] → 8,11-eicosadienoic acid [endoplasmic reticulum] + ATP [endoplasmic reticulum] + CoA [endoplasmic reticulum]. (No1), encoded by ACSL4.
- 8,11-eicosadienoic acid + ATP + CoA → pmet_HMR_2970_REV in the endoplasmic reticulum. (reversible) (arm), encoded by ACSL4 or ACSL3 or SLC27A2 or ACSL1 or ACSL5.
- 0.0095785 prot_O60488 [extracellular] + pmet_HMR_2970_REV [endoplasmic reticulum] → (8Z,11Z)-eicosadienoyl-CoA [endoplasmic reticulum] + AMP [endoplasmic reticulum] + PPi [endoplasmic reticulum]. (reversible) (No1), encoded by ACSL4.
- 0.0095785 prot_O95573 [extracellular] + pmet_HMR_2970_REV [endoplasmic reticulum] → (8Z,11Z)-eicosadienoyl-CoA [endoplasmic reticulum] + AMP [endoplasmic reticulum] + PPi [endoplasmic reticulum]. (reversible) (No2), encoded by ACSL3.
- 0.0095785 prot_O14975 [extracellular] + pmet_HMR_2970_REV [endoplasmic reticulum] → (8Z,11Z)-eicosadienoyl-CoA [endoplasmic reticulum] + AMP [endoplasmic reticulum] + PPi [endoplasmic reticulum]. (reversible) (No3), encoded by SLC27A2.
- 0.0095785 prot_P33121 [extracellular] + pmet_HMR_2970_REV [endoplasmic reticulum] → (8Z,11Z)-eicosadienoyl-CoA [endoplasmic reticulum] + AMP [endoplasmic reticulum] + PPi [endoplasmic reticulum]. (reversible) (No4), encoded by ACSL1.
- 0.0095785 prot_Q9ULC5 [extracellular] + pmet_HMR_2970_REV [endoplasmic reticulum] → (8Z,11Z)-eicosadienoyl-CoA [endoplasmic reticulum] + AMP [endoplasmic reticulum] + PPi [endoplasmic reticulum]. (reversible) (No5), encoded by ACSL5.
- 0.00023148 prot_O95573 [extracellular] + pmet_HMR_2970 [endoplasmic reticulum] → 8,11-eicosadienoic acid [endoplasmic reticulum] + ATP [endoplasmic reticulum] + CoA [endoplasmic reticulum]. (No2), encoded by ACSL3.
- 0.00023148 prot_O14975 [extracellular] + pmet_HMR_2970 [endoplasmic reticulum] → 8,11-eicosadienoic acid [endoplasmic reticulum] + ATP [endoplasmic reticulum] + CoA [endoplasmic reticulum]. (No3), encoded by SLC27A2.
- 0.00023148 prot_P33121 [extracellular] + pmet_HMR_2970 [endoplasmic reticulum] → 8,11-eicosadienoic acid [endoplasmic reticulum] + ATP [endoplasmic reticulum] + CoA [endoplasmic reticulum]. (No4), encoded by ACSL1.
- 0.00023148 prot_Q9ULC5 [extracellular] + pmet_HMR_2970 [endoplasmic reticulum] → 8,11-eicosadienoic acid [endoplasmic reticulum] + ATP [endoplasmic reticulum] + CoA [endoplasmic reticulum]. (No5), encoded by ACSL5.
- (5Z,8Z,11Z)-eicosatrienoyl-CoA + AMP + H+ + PPi → pmet_HMR_2971 in the endoplasmic reticulum. (arm), encoded by ACSL4 or ACSL3 or SLC27A2 or ACSL1 or ACSL5.
- 0.00023148 prot_O60488 [extracellular] + pmet_HMR_2971 [endoplasmic reticulum] → ATP [endoplasmic reticulum] + CoA [endoplasmic reticulum] + mead acid [endoplasmic reticulum]. (No1), encoded by ACSL4.
- ATP + CoA + mead acid → pmet_HMR_2971_REV in the endoplasmic reticulum. (reversible) (arm), encoded by ACSL4 or ACSL3 or SLC27A2 or ACSL1 or ACSL5.
- 0.0095785 prot_O60488 [extracellular] + pmet_HMR_2971_REV [endoplasmic reticulum] → (5Z,8Z,11Z)-eicosatrienoyl-CoA [endoplasmic reticulum] + AMP [endoplasmic reticulum] + H+ [endoplasmic reticulum] + PPi [endoplasmic reticulum]. (reversible) (No1), encoded by ACSL4.
- 0.0095785 prot_O95573 [extracellular] + pmet_HMR_2971_REV [endoplasmic reticulum] → (5Z,8Z,11Z)-eicosatrienoyl-CoA [endoplasmic reticulum] + AMP [endoplasmic reticulum] + H+ [endoplasmic reticulum] + PPi [endoplasmic reticulum]. (reversible) (No2), encoded by ACSL3.
- 0.0095785 prot_O14975 [extracellular] + pmet_HMR_2971_REV [endoplasmic reticulum] → (5Z,8Z,11Z)-eicosatrienoyl-CoA [endoplasmic reticulum] + AMP [endoplasmic reticulum] + H+ [endoplasmic reticulum] + PPi [endoplasmic reticulum]. (reversible) (No3), encoded by SLC27A2.
- 0.0095785 prot_P33121 [extracellular] + pmet_HMR_2971_REV [endoplasmic reticulum] → (5Z,8Z,11Z)-eicosatrienoyl-CoA [endoplasmic reticulum] + AMP [endoplasmic reticulum] + H+ [endoplasmic reticulum] + PPi [endoplasmic reticulum]. (reversible) (No4), encoded by ACSL1.
- 0.0095785 prot_Q9ULC5 [extracellular] + pmet_HMR_2971_REV [endoplasmic reticulum] → (5Z,8Z,11Z)-eicosatrienoyl-CoA [endoplasmic reticulum] + AMP [endoplasmic reticulum] + H+ [endoplasmic reticulum] + PPi [endoplasmic reticulum]. (reversible) (No5), encoded by ACSL5.
- 0.00023148 prot_O95573 [extracellular] + pmet_HMR_2971 [endoplasmic reticulum] → ATP [endoplasmic reticulum] + CoA [endoplasmic reticulum] + mead acid [endoplasmic reticulum]. (No2), encoded by ACSL3.
- 0.00023148 prot_O14975 [extracellular] + pmet_HMR_2971 [endoplasmic reticulum] → ATP [endoplasmic reticulum] + CoA [endoplasmic reticulum] + mead acid [endoplasmic reticulum]. (No3), encoded by SLC27A2.
- 0.00023148 prot_P33121 [extracellular] + pmet_HMR_2971 [endoplasmic reticulum] → ATP [endoplasmic reticulum] + CoA [endoplasmic reticulum] + mead acid [endoplasmic reticulum]. (No4), encoded by ACSL1.
- 0.00023148 prot_Q9ULC5 [extracellular] + pmet_HMR_2971 [endoplasmic reticulum] → ATP [endoplasmic reticulum] + CoA [endoplasmic reticulum] + mead acid [endoplasmic reticulum]. (No5), encoded by ACSL5.
- AMP + heneicosanoyl-CoA + PPi → pmet_HMR_2972 in the endoplasmic reticulum. (arm), encoded by ACSL4 or ACSL3 or SLC27A2 or ACSL1 or ACSL5.
- 0.00023148 prot_O60488 [extracellular] + pmet_HMR_2972 [endoplasmic reticulum] → ATP [endoplasmic reticulum] + CoA [endoplasmic reticulum] + henicosanoic acid [endoplasmic reticulum]. (No1), encoded by ACSL4.
- ATP + CoA + henicosanoic acid → pmet_HMR_2972_REV in the endoplasmic reticulum. (reversible) (arm), encoded by ACSL4 or ACSL3 or SLC27A2 or ACSL1 or ACSL5.
- 0.0095785 prot_O60488 [extracellular] + pmet_HMR_2972_REV [endoplasmic reticulum] → AMP [endoplasmic reticulum] + heneicosanoyl-CoA [endoplasmic reticulum] + PPi [endoplasmic reticulum]. (reversible) (No1), encoded by ACSL4.
- 0.0095785 prot_O95573 [extracellular] + pmet_HMR_2972_REV [endoplasmic reticulum] → AMP [endoplasmic reticulum] + heneicosanoyl-CoA [endoplasmic reticulum] + PPi [endoplasmic reticulum]. (reversible) (No2), encoded by ACSL3.
- 0.0095785 prot_O14975 [extracellular] + pmet_HMR_2972_REV [endoplasmic reticulum] → AMP [endoplasmic reticulum] + heneicosanoyl-CoA [endoplasmic reticulum] + PPi [endoplasmic reticulum]. (reversible) (No3), encoded by SLC27A2.
- 0.0095785 prot_P33121 [extracellular] + pmet_HMR_2972_REV [endoplasmic reticulum] → AMP [endoplasmic reticulum] + heneicosanoyl-CoA [endoplasmic reticulum] + PPi [endoplasmic reticulum]. (reversible) (No4), encoded by ACSL1.
- 0.0095785 prot_Q9ULC5 [extracellular] + pmet_HMR_2972_REV [endoplasmic reticulum] → AMP [endoplasmic reticulum] + heneicosanoyl-CoA [endoplasmic reticulum] + PPi [endoplasmic reticulum]. (reversible) (No5), encoded by ACSL5.
- 0.00023148 prot_O95573 [extracellular] + pmet_HMR_2972 [endoplasmic reticulum] → ATP [endoplasmic reticulum] + CoA [endoplasmic reticulum] + henicosanoic acid [endoplasmic reticulum]. (No2), encoded by ACSL3.
- 0.00023148 prot_O14975 [extracellular] + pmet_HMR_2972 [endoplasmic reticulum] → ATP [endoplasmic reticulum] + CoA [endoplasmic reticulum] + henicosanoic acid [endoplasmic reticulum]. (No3), encoded by SLC27A2.
- 0.00023148 prot_P33121 [extracellular] + pmet_HMR_2972 [endoplasmic reticulum] → ATP [endoplasmic reticulum] + CoA [endoplasmic reticulum] + henicosanoic acid [endoplasmic reticulum]. (No4), encoded by ACSL1.
- 0.00023148 prot_Q9ULC5 [extracellular] + pmet_HMR_2972 [endoplasmic reticulum] → ATP [endoplasmic reticulum] + CoA [endoplasmic reticulum] + henicosanoic acid [endoplasmic reticulum]. (No5), encoded by ACSL5.
- AMP + docosanoyl-CoA + PPi → pmet_HMR_2973 in the endoplasmic reticulum. (arm), encoded by ACSL4 or ACSL3 or SLC27A2 or ACSL1 or ACSL5.
- 0.00023148 prot_O60488 [extracellular] + pmet_HMR_2973 [endoplasmic reticulum] → ATP [endoplasmic reticulum] + behenic acid [endoplasmic reticulum] + CoA [endoplasmic reticulum]. (No1), encoded by ACSL4.
- ATP + behenic acid + CoA → pmet_HMR_2973_REV in the endoplasmic reticulum. (reversible) (arm), encoded by ACSL4 or ACSL3 or SLC27A2 or ACSL1 or ACSL5.
- 0.0095785 prot_O60488 [extracellular] + pmet_HMR_2973_REV [endoplasmic reticulum] → AMP [endoplasmic reticulum] + docosanoyl-CoA [endoplasmic reticulum] + PPi [endoplasmic reticulum]. (reversible) (No1), encoded by ACSL4.
- 0.0095785 prot_O95573 [extracellular] + pmet_HMR_2973_REV [endoplasmic reticulum] → AMP [endoplasmic reticulum] + docosanoyl-CoA [endoplasmic reticulum] + PPi [endoplasmic reticulum]. (reversible) (No2), encoded by ACSL3.
- 0.0095785 prot_O14975 [extracellular] + pmet_HMR_2973_REV [endoplasmic reticulum] → AMP [endoplasmic reticulum] + docosanoyl-CoA [endoplasmic reticulum] + PPi [endoplasmic reticulum]. (reversible) (No3), encoded by SLC27A2.
- 0.0095785 prot_P33121 [extracellular] + pmet_HMR_2973_REV [endoplasmic reticulum] → AMP [endoplasmic reticulum] + docosanoyl-CoA [endoplasmic reticulum] + PPi [endoplasmic reticulum]. (reversible) (No4), encoded by ACSL1.
- 0.0095785 prot_Q9ULC5 [extracellular] + pmet_HMR_2973_REV [endoplasmic reticulum] → AMP [endoplasmic reticulum] + docosanoyl-CoA [endoplasmic reticulum] + PPi [endoplasmic reticulum]. (reversible) (No5), encoded by ACSL5.
- 0.00023148 prot_O95573 [extracellular] + pmet_HMR_2973 [endoplasmic reticulum] → ATP [endoplasmic reticulum] + behenic acid [endoplasmic reticulum] + CoA [endoplasmic reticulum]. (No2), encoded by ACSL3.
- 0.00023148 prot_O14975 [extracellular] + pmet_HMR_2973 [endoplasmic reticulum] → ATP [endoplasmic reticulum] + behenic acid [endoplasmic reticulum] + CoA [endoplasmic reticulum]. (No3), encoded by SLC27A2.
- 0.00023148 prot_P33121 [extracellular] + pmet_HMR_2973 [endoplasmic reticulum] → ATP [endoplasmic reticulum] + behenic acid [endoplasmic reticulum] + CoA [endoplasmic reticulum]. (No4), encoded by ACSL1.
- 0.00023148 prot_Q9ULC5 [extracellular] + pmet_HMR_2973 [endoplasmic reticulum] → ATP [endoplasmic reticulum] + behenic acid [endoplasmic reticulum] + CoA [endoplasmic reticulum]. (No5), encoded by ACSL5.
- (13Z)-docosenoyl-CoA + AMP + PPi → pmet_HMR_2974 in the endoplasmic reticulum. (arm), encoded by ACSL4 or ACSL3 or SLC27A2 or ACSL1 or ACSL5.
- 0.00023148 prot_O60488 [extracellular] + pmet_HMR_2974 [endoplasmic reticulum] → ATP [endoplasmic reticulum] + cis-erucic acid [endoplasmic reticulum] + CoA [endoplasmic reticulum]. (No1), encoded by ACSL4.
- ATP + cis-erucic acid + CoA → pmet_HMR_2974_REV in the endoplasmic reticulum. (reversible) (arm), encoded by ACSL4 or ACSL3 or SLC27A2 or ACSL1 or ACSL5.

Subsystem: Fatty acid activation (endoplasmic reticular)